One subsystem of AGORA2 Salmonella enterica subsp enterica serovar Enteritidis str CVM 69 4941, a genome-scale metabolic model of Salmonella enterica subsp enterica serovar Enteritidis str CVM 69 4941, version 2.01: 405 reactions (part 2 of 2).

- Gly-Cys [extracellular space] <-> Gly-Cys [periplasm]. Gly-Cys diffusion extracellular to periplasm, no gene assigned.
- ATP [cytosol] + Gly-Cys [periplasm] + H2O [cytosol] -> ADP [cytosol] + Gly-Cys [cytosol] + H+ [cytosol] + phosphate [cytosol]. Gly-Cys ABC transporter, periplasmatic, no gene assigned.
- Glycerol [extracellular space] <-> Glycerol [periplasm]. Glycerol diffusion extracellular to periplasm, no gene assigned.
- Glycerol [cytosol] <-> Glycerol [periplasm]. Glycerol Transport via Channel, periplasmatic, no gene assigned.
- Glycyl-L-glutamine [extracellular space] <-> Glycyl-L-glutamine [periplasm]. Glycyl-L-glutamine diffusion extracellular to periplasm, no gene assigned.
- ATP [cytosol] + Glycyl-L-glutamine [periplasm] + H2O [cytosol] -> ADP [cytosol] + Glycyl-L-glutamine [cytosol] + H+ [cytosol] + phosphate [cytosol]. Glycyl-L-glutamine transport via ABC system, periplasmatic, no gene assigned.
- Glycyl-L-glutamate [extracellular space] <-> Glycyl-L-glutamate [periplasm]. Glycyl-L-glutamate diffusion extracellular to periplasm, no gene assigned.
- ATP [cytosol] + Glycyl-L-glutamate [periplasm] + H2O [cytosol] -> ADP [cytosol] + Glycyl-L-glutamate [cytosol] + H+ [cytosol] + phosphate [cytosol]. Glycyl-L-glutamate transport via ABC system, periplasmatic, no gene assigned.
- Glycylleucine [extracellular space] <-> Glycylleucine [periplasm]. Glycylleucine diffusion extracellular to periplasm, no gene assigned.
- Glycylleucine [periplasm] + H+ [periplasm] -> Glycylleucine [cytosol] + H+ [cytosol]. Transport of Glycylleucine by the Apical Pept1 Amino Acid Transporters, periplasmatic, no gene assigned.
- Glycyl-L-methionine [extracellular space] <-> Glycyl-L-methionine [periplasm]. Glycyl-L-methionine diffusion extracellular to periplasm, no gene assigned.
- ATP [cytosol] + Glycyl-L-methionine [periplasm] + H2O [cytosol] -> ADP [cytosol] + Glycyl-L-methionine [cytosol] + H+ [cytosol] + phosphate [cytosol]. Glycyl-L-methionine transport via ABC system, periplasmatic, no gene assigned.
- Glycylphenylalanine [extracellular space] <-> Glycylphenylalanine [periplasm]. Glycylphenylalanine diffusion extracellular to periplasm, no gene assigned.
- ATP [cytosol] + Glycylphenylalanine [periplasm] + H2O [cytosol] -> ADP [cytosol] + Glycylphenylalanine [cytosol] + H+ [cytosol] + phosphate [cytosol]. Glycyl-L-phenylalanine transport via ABC system, periplasmatic, no gene assigned.
- Glycylproline [extracellular space] <-> Glycylproline [periplasm]. Glycylproline diffusion extracellular to periplasm, no gene assigned.
- ATP [cytosol] + Glycylproline [periplasm] + H2O [cytosol] -> ADP [cytosol] + Glycylproline [cytosol] + H+ [cytosol] + phosphate [cytosol]. Glycyl-L-proline transport via ABC system, periplasmatic, no gene assigned.
- Glycyl-L-tyrosine [extracellular space] <-> Glycyl-L-tyrosine [periplasm]. Glycyl-L-tyrosine diffusion extracellular to periplasm, no gene assigned.
- ATP [cytosol] + Glycyl-L-tyrosine [periplasm] + H2O [cytosol] -> ADP [cytosol] + Glycyl-L-tyrosine [cytosol] + H+ [cytosol] + phosphate [cytosol]. Glycyl-L-tyrosine transport via ABC system, periplasmatic, no gene assigned.
- Glycine [extracellular space] <-> Glycine [periplasm]. Glycine diffusion extracellular to periplasm, no gene assigned.
- Glycine [periplasm] + H+ [periplasm] <-> Glycine [cytosol] + H+ [cytosol]. Glycine Reversible Transport via Proton Symport, periplasmatic, no gene assigned.
- H2O [extracellular space] <-> H2O [periplasm]. Water diffusion extracellular to periplasm, no gene assigned.
- H2O [periplasm] <-> H2O [cytosol]. H2O Transport via Diffusion, periplasmatic, no gene assigned.
- Hydrogen sulfide [extracellular space] <-> Hydrogen sulfide [periplasm]. Hydrogen sulfide diffusion extracellular to periplasm, no gene assigned.
- Hydrogen sulfide [periplasm] <-> Hydrogen sulfide [cytosol]. h2s transport (diffusion), periplasmatic, no gene assigned.
- Hexadecanoate (n-C16:0) [extracellular space] <-> Hexadecanoate (n-C16:0) [periplasm]. Hexadecanoate (n-C16:0) diffusion extracellular to periplasm, no gene assigned.
- H+ [periplasm] + Hexadecanoate (n-C16:0) [periplasm] -> H+ [cytosol] + Hexadecanoate (n-C16:0) [cytosol]. Hexadecanoate transport via proton symport, periplasmatic, no gene assigned.
- ATP [cytosol] + H2O [cytosol] + Hg2+ [cytosol] -> ADP [cytosol] + H+ [cytosol] + Hg2+ [periplasm] + phosphate [cytosol]. Mercury (Hg+2) ABC transporter, periplasmatic, no gene assigned.
- Hg2+ [extracellular space] <-> Hg2+ [periplasm]. Hg2+ diffusion extracellular to periplasm, no gene assigned.
- L-histidine [extracellular space] <-> L-histidine [periplasm]. L-histidine diffusion extracellular to periplasm, no gene assigned.
- L-histidine [cytosol] <-> L-histidine [periplasm]. Transport of L-Histidine by Y+ Transporter, periplasmatic, no gene assigned.
- ATP [cytosol] + H2O [cytosol] + L-histidine [periplasm] -> ADP [cytosol] + H+ [cytosol] + L-histidine [cytosol] + phosphate [cytosol]. L-histidine transport via ABC system, periplasmatic (EC 3.6.3.21), no gene assigned.
- H+ [periplasm] + L-histidine [periplasm] -> H+ [cytosol] + L-histidine [cytosol]. L histidine transport in via proton symport, periplasmatic, no gene assigned.
- Hypoxanthine [extracellular space] <-> Hypoxanthine [periplasm]. Hypoxanthine diffusion extracellular to periplasm, no gene assigned.
- Hypoxanthine [periplasm] <-> Hypoxanthine [cytosol]. Hypoxanthine Transport, periplasmatic, no gene assigned.
- H+ [extracellular space] <-> H+ [periplasm]. proton diffusion extracellular to periplasm, no gene assigned.
- L-Idonate [extracellular space] <-> L-Idonate [periplasm]. L-Idonate diffusion extracellular to periplasm, no gene assigned.
- H+ [periplasm] + L-Idonate [periplasm] <-> H+ [cytosol] + L-Idonate [cytosol]. L-idonate transport via proton symport, reversible, periplasmatic (EC 3.6.3), no gene assigned.
- L-isoleucine [extracellular space] <-> L-isoleucine [periplasm]. L-isoleucine diffusion extracellular to periplasm, no gene assigned.
- ATP [cytosol] + H2O [cytosol] + L-isoleucine [periplasm] -> ADP [cytosol] + H+ [cytosol] + L-isoleucine [cytosol] + phosphate [cytosol]. L-isoleucine transport via ABC system, periplasmatic, no gene assigned.
- H+ [periplasm] + L-isoleucine [periplasm] <-> H+ [cytosol] + L-isoleucine [cytosol]. L-isoleucine reversible transport via proton symport, periplasmatic, no gene assigned.
- Isoniazid [extracellular space] <-> Isoniazid [periplasm]. Isoniazid diffusion extracellular to periplasm, no gene assigned.
- Isoniazid [periplasm] <-> Isoniazid [cytosol]. Isoniazid permease, periplasmatic, no gene assigned.
- potassium [extracellular space] <-> potassium [periplasm]. potassium diffusion extracellular to periplasm, no gene assigned.
- potassium [periplasm] <-> potassium [cytosol]. potassium transport via uniport reversible (facilitated diffusion), periplasmatic, no gene assigned.
- H+ [periplasm] + potassium [cytosol] -> H+ [cytosol] + potassium [periplasm]. potassium proton antiporter irreversible, periplasmatic, no gene assigned.
- D-lactate [extracellular space] <-> D-lactate [periplasm]. D-lactate diffusion extracellular to periplasm, no gene assigned.
- H+ [periplasm] + D-lactate [periplasm] <-> H+ [cytosol] + D-lactate [cytosol]. D-Lactate Transport via Proton Symport, periplasmatic, no gene assigned.
- L-lactate [extracellular space] <-> L-lactate [periplasm]. L-lactate diffusion extracellular to periplasm, no gene assigned.
- H+ [periplasm] + L-lactate [periplasm] <-> H+ [cytosol] + L-lactate [cytosol]. L-Lactate Reversible Transport via Proton Symport, periplasmatic, no gene assigned.
- L-leucine [extracellular space] <-> L-leucine [periplasm]. L-leucine diffusion extracellular to periplasm, no gene assigned.
- ATP [cytosol] + H2O [cytosol] + L-leucine [periplasm] -> ADP [cytosol] + H+ [cytosol] + L-leucine [cytosol] + phosphate [cytosol]. L-leucine transport via ABC system, periplasmatic, no gene assigned.
- H+ [periplasm] + L-leucine [periplasm] <-> H+ [cytosol] + L-leucine [cytosol]. L-leucine reversible transport via proton symport, periplasmatic, no gene assigned.
- Maltohexaose [extracellular space] <-> Maltohexaose [periplasm]. Maltohexaose diffusion extracellular to periplasm, no gene assigned.
- ATP [cytosol] + H2O [cytosol] + Maltohexaose [periplasm] -> ADP [cytosol] + H+ [cytosol] + Maltohexaose [cytosol] + phosphate [cytosol]. maltohexaose transport via ABC system, periplasmatic, no gene assigned.
- maltotriose [extracellular space] <-> maltotriose [periplasm]. maltotriose diffusion extracellular to periplasm, no gene assigned.
- ATP [cytosol] + H2O [cytosol] + maltotriose [periplasm] -> ADP [cytosol] + H+ [cytosol] + maltotriose [cytosol] + phosphate [cytosol]. Maltotriose transport via ABC system, periplasmatic (EC 3.6.3), no gene assigned.
- Maltose [extracellular space] <-> Maltose [periplasm]. Maltose diffusion extracellular to periplasm, no gene assigned.
- ATP [cytosol] + H2O [cytosol] + Maltose [periplasm] -> ADP [cytosol] + H+ [cytosol] + Maltose [cytosol] + phosphate [cytosol]. maltose transport via ABC system, periplasmatic (EC 3.6.3.19), no gene assigned.
- Maltose [periplasm] + Phosphoenolpyruvate [cytosol] -> Maltose 6-phosphate [cytosol] + Pyruvate [cytosol]. maltose transport via PEP:Pyr PTS, periplasmatic, no gene assigned.
- L-malate [extracellular space] <-> L-malate [periplasm]. (S)-malate(2-) diffusion extracellular to periplasm, no gene assigned.
- L-malate [periplasm] + Sodium [periplasm] <-> L-malate [cytosol] + Sodium [cytosol]. na1[c]/malate symporter, periplasmatic, no gene assigned.
- H+ [periplasm] + L-malate [periplasm] <-> H+ [cytosol] + L-malate [cytosol]. L-malate reversible transport via proton symport, periplasmatic, no gene assigned.
- 2 H+ [periplasm] + L-malate [periplasm] -> 2 H+ [cytosol] + L-malate [cytosol]. Malate transport via proton symport (2 H), periplasmatic, no gene assigned.
- D-Mannose 6-phosphate [extracellular space] <-> D-Mannose 6-phosphate [periplasm]. D-Mannose 6-phosphate diffusion extracellular to periplasm, no gene assigned.
- D-Mannose 6-phosphate [periplasm] + 2 phosphate [cytosol] -> D-Mannose 6-phosphate [cytosol] + 2 phosphate [periplasm]. Mannose-6-phosphate transport via phosphate antiport, periplasmatic, no gene assigned.
- mannotriose (beta-1,4) [extracellular space] <-> mannotriose (beta-1,4) [periplasm]. mannotriose (beta-1,4) diffusion extracellular to periplasm, no gene assigned.
- ATP [cytosol] + H2O [cytosol] + mannotriose (beta-1,4) [periplasm] -> ADP [cytosol] + H+ [cytosol] + mannotriose (beta-1,4) [cytosol] + phosphate [cytosol]. mannotriose transport via ABC transporter, periplasmatic, no gene assigned.
- D-Mannose [extracellular space] <-> D-Mannose [periplasm]. D-Mannose diffusion extracellular to periplasm, no gene assigned.
- ATP [cytosol] + H2O [cytosol] + D-Mannose [periplasm] -> ADP [cytosol] + H+ [cytosol] + D-Mannose [cytosol] + phosphate [cytosol]. mannose transport via ABC transporter, periplasmatic, no gene assigned.
- D-Mannose [periplasm] + Phosphoenolpyruvate [cytosol] -> D-Mannose 6-phosphate [cytosol] + Pyruvate [cytosol]. D-mannose transport via PEP:Pyr PTS, periplasmatic, no gene assigned.
- Melibiose [extracellular space] <-> Melibiose [periplasm]. Melibiose diffusion extracellular to periplasm, no gene assigned.
- ATP [cytosol] + H2O [cytosol] + Melibiose [periplasm] -> ADP [cytosol] + H+ [cytosol] + Melibiose [cytosol] + phosphate [cytosol]. melibiose transport via ABC system (import), periplasmatic, no gene assigned.
- methanol [extracellular space] <-> methanol [periplasm]. methanol diffusion extracellular to periplasm, no gene assigned.
- methanol [periplasm] <-> methanol [cytosol]. Methanol Diffusion, periplasmatic, no gene assigned.
- L-methionyl-L-alanine [extracellular space] <-> L-methionyl-L-alanine [periplasm]. L-methionyl-L-alanine diffusion extracellular to periplasm, no gene assigned.
- ATP [cytosol] + H2O [cytosol] + L-methionyl-L-alanine [periplasm] -> ADP [cytosol] + H+ [cytosol] + L-methionyl-L-alanine [cytosol] + phosphate [cytosol]. L-methionyl-L-alanine transport via ABC system, periplasmatic, no gene assigned.
- L-methionine-R-sulfoxide [extracellular space] <-> L-methionine-R-sulfoxide [periplasm]. L-methionine-R-sulfoxide diffusion extracellular to periplasm, no gene assigned.
- ATP [cytosol] + H2O [cytosol] + L-methionine-R-sulfoxide [periplasm] -> ADP [cytosol] + H+ [cytosol] + L-methionine-R-sulfoxide [cytosol] + phosphate [cytosol]. L-methionine R-oxide transport via ABC system, periplasmatic, no gene assigned.
- L-Methionine Sulfoxide [extracellular space] <-> L-Methionine Sulfoxide [periplasm]. L-Methionine Sulfoxide diffusion extracellular to periplasm, no gene assigned.
- ATP [cytosol] + H2O [cytosol] + L-Methionine Sulfoxide [periplasm] -> ADP [cytosol] + H+ [cytosol] + L-Methionine Sulfoxide [cytosol] + phosphate [cytosol]. L-methionine S-oxide transport via ABC system, periplasmatic, no gene assigned.
- D-Methionine [extracellular space] <-> D-Methionine [periplasm]. D-Methionine diffusion extracellular to periplasm, no gene assigned.
- ATP [cytosol] + H2O [cytosol] + D-Methionine [periplasm] -> ADP [cytosol] + H+ [cytosol] + D-Methionine [cytosol] + phosphate [cytosol]. D-methionine transport via ABC system, periplasmatic, no gene assigned.
- L-methionine [extracellular space] <-> L-methionine [periplasm]. L-methionine diffusion extracellular to periplasm, no gene assigned.
- ATP [cytosol] + H2O [cytosol] + L-methionine [periplasm] -> ADP [cytosol] + H+ [cytosol] + L-methionine [cytosol] + phosphate [cytosol]. L-methionine transport via ABC system, periplasmatic, no gene assigned.
- magnesium [extracellular space] <-> magnesium [periplasm]. magnesium diffusion extracellular to periplasm, no gene assigned.
- ATP [cytosol] + H2O [cytosol] + magnesium [periplasm] -> ADP [cytosol] + H+ [cytosol] + magnesium [cytosol] + phosphate [cytosol]. magnesium transport via ABC system, periplasmatic, no gene assigned.
- magnesium [cytosol] <-> magnesium [periplasm]. magnesium transport in/out via permease (no H+), periplasmatic, no gene assigned.
- Menaquinone 8 [cytosol] <-> Menaquinone 8 [periplasm]. Menaquinone Secretion/ Uptake (Menaquinone 8), periplasmatic, no gene assigned.
- Menaquinone 8 [extracellular space] <-> Menaquinone 8 [periplasm]. Menaquinone 8 diffusion extracellular to periplasm, no gene assigned.
- Mn2+ [extracellular space] <-> Mn2+ [periplasm]. Mn2+ diffusion extracellular to periplasm, no gene assigned.
- ATP [cytosol] + H2O [cytosol] + Mn2+ [periplasm] -> ADP [cytosol] + H+ [cytosol] + Mn2+ [cytosol] + phosphate [cytosol]. manganese transport via ABC system, periplasmatic, no gene assigned.
- H+ [periplasm] + Mn2+ [periplasm] -> H+ [cytosol] + Mn2+ [cytosol]. manganese transport in via proton symport, periplasmatic, no gene assigned.
- D-Mannitol [extracellular space] <-> D-Mannitol [periplasm]. D-Mannitol diffusion extracellular to periplasm, no gene assigned.
- D-Mannitol [periplasm] + Phosphoenolpyruvate [cytosol] -> D-Mannitol 1-phosphate [cytosol] + Pyruvate [cytosol]. mannitol transport via PEP:Pyr PTS, periplasmatic, no gene assigned.
- Sodium [extracellular space] <-> Sodium [periplasm]. Sodium diffusion extracellular to periplasm, no gene assigned.
- H+ [periplasm] + Sodium [cytosol] -> H+ [cytosol] + Sodium [periplasm]. sodium transport out via proton antiport, periplasmatic, no gene assigned.
- Nitrosochloramphenicol [extracellular space] <-> Nitrosochloramphenicol [periplasm]. Nitrosochloramphenicol diffusion extracellular to periplasm, no gene assigned.
- Ammonium [periplasm] <-> Ammonium [cytosol]. Transport of Ammonium ion, periplasmatic, no gene assigned.
- Ammonium [extracellular space] <-> Ammonium [periplasm]. Ammonium diffusion extracellular to periplasm, no gene assigned.
- nickel [extracellular space] <-> nickel [periplasm]. nickel diffusion extracellular to periplasm, no gene assigned.
- ATP [cytosol] + H2O [cytosol] + nickel [periplasm] -> ADP [cytosol] + H+ [cytosol] + nickel [cytosol] + phosphate [cytosol]. nickel transport via ABC system, periplasmatic, no gene assigned.
- NMN [extracellular space] <-> NMN [periplasm]. NMN diffusion extracellular to periplasm, no gene assigned.
- NMN [periplasm] -> NMN [cytosol]. NMN permease, periplasmatic, no gene assigned.
- Nitrite [extracellular space] <-> Nitrite [periplasm]. Nitrite diffusion extracellular to periplasm, no gene assigned.
- H+ [periplasm] + Nitrite [periplasm] -> H+ [cytosol] + Nitrite [cytosol]. nitrite transport in via proton symport, irreversible, periplasmatic, no gene assigned.
- Nitrite [cytosol] + Nitrate [periplasm] -> Nitrite [periplasm] + Nitrate [cytosol]. nitrate transport in via nitrite antiport, periplasmatic, no gene assigned.
- Nitrate [extracellular space] <-> Nitrate [periplasm]. Nitrate diffusion extracellular to periplasm, no gene assigned.
- H+ [periplasm] + Nitrate [periplasm] -> H+ [cytosol] + Nitrate [cytosol]. nitrate transport in via proton symport, periplasmatic, no gene assigned.
- Nitrazepam, Benzalin, Neozepam [extracellular space] <-> Nitrazepam, Benzalin, Neozepam [periplasm]. Nitrazepam, Benzalin, Neozepam diffusion extracellular to periplasm, no gene assigned.
- O2 [periplasm] -> O2 [cytosol]. O2 transport in via diffusion, periplasmatic, no gene assigned.
- O2 [extracellular space] <-> O2 [periplasm]. O2 diffusion extracellular to periplasm, no gene assigned.
- Oxaloacetate [extracellular space] <-> Oxaloacetate [periplasm]. Oxaloacetate diffusion extracellular to periplasm (EC 5.3.2.2), no gene assigned.
- H+ [periplasm] + Oxaloacetate [periplasm] <-> H+ [cytosol] + Oxaloacetate [cytosol]. Oxaloacetate transport in via proton symport reversible, periplasmatic, no gene assigned.
- octadecanoate (n-C18:0) [extracellular space] <-> octadecanoate (n-C18:0) [periplasm]. octadecanoate (n-C18:0) diffusion extracellular to periplasm, no gene assigned.
- H+ [periplasm] + octadecanoate (n-C18:0) [periplasm] -> H+ [cytosol] + octadecanoate (n-C18:0) [cytosol]. Octadecanoate transport via proton symport, periplasmatic, no gene assigned.
- oxalate(2-) [cytosol] -> oxalate(2-) [periplasm]. Oxalate secretion by diffusion, periplasmatic, no gene assigned.
- oxalate(2-) [extracellular space] <-> oxalate(2-) [periplasm]. oxalate(2-) diffusion extracellular to periplasm, no gene assigned.
- Lead [extracellular space] <-> Lead [periplasm]. Lead diffusion extracellular to periplasm, no gene assigned.
- ATP [cytosol] + H2O [cytosol] + Lead [cytosol] -> ADP [cytosol] + H+ [cytosol] + Lead [periplasm] + phosphate [cytosol]. Lead (Pb+2) ABC transporter, periplasmatic, no gene assigned.
- p-Cresol [extracellular space] <-> p-Cresol [periplasm]. p-Cresol diffusion extracellular to periplasm, no gene assigned.
- H+ [periplasm] + p-Cresol [periplasm] <-> H+ [cytosol] + p-Cresol [cytosol]. p-cresol transport via proton symport, periplasmatic, no gene assigned.
- Protoheme [extracellular space] <-> Protoheme [periplasm]. Protoheme diffusion extracellular to periplasm, no gene assigned.
- ATP [cytosol] + H2O [cytosol] + Protoheme [periplasm] -> ADP [cytosol] + H+ [cytosol] + Protoheme [cytosol] + phosphate [cytosol]. Heme transport via ABC system, periplasmatic, no gene assigned.
- L-phenylalanine [extracellular space] <-> L-phenylalanine [periplasm]. L-phenylalanine diffusion extracellular to periplasm, no gene assigned.
- H+ [periplasm] + L-phenylalanine [periplasm] -> H+ [cytosol] + L-phenylalanine [cytosol]. L-phenylalanine transport via proton symport, periplasmatic, no gene assigned.
- L-phenylalanine [periplasm] <-> L-phenylalanine [cytosol]. Transport of L-Phenylalanine  via Diffusion, periplasmatic, no gene assigned.
- Pimelate [extracellular space] <-> Pimelate [periplasm]. Pimelate diffusion extracellular to periplasm, no gene assigned.
- Pimelate [periplasm] <-> Pimelate [cytosol]. pimelate transport via diffusion, reversible, periplasmatic, no gene assigned.
- ATP [cytosol] + H2O [cytosol] + phosphate [periplasm] -> ADP [cytosol] + H+ [cytosol] + 2 phosphate [cytosol]. phosphate transport via ABC system, periplasmatic, no gene assigned.
- H+ [periplasm] + phosphate [periplasm] -> H+ [cytosol] + phosphate [cytosol]. PIt6b irreversible, periplasmatic, no gene assigned.
- 3 Sodium [periplasm] + phosphate [periplasm] -> 3 Sodium [cytosol] + phosphate [cytosol]. PIt7ir, periplasmatic, no gene assigned.
- phosphate [extracellular space] <-> phosphate [periplasm]. hydrogenphosphate diffusion extracellular to periplasm, no gene assigned.
- (R)-Pantothenate [extracellular space] <-> (R)-Pantothenate [periplasm]. (R)-Pantothenate diffusion extracellular to periplasm, no gene assigned.
- Sodium [periplasm] + (R)-Pantothenate [periplasm] -> Sodium [cytosol] + (R)-Pantothenate [cytosol]. Pantothenate sodium symporter, periplasmatic, no gene assigned.
- H+ [cytosol] + Propionate [cytosol] <-> H+ [periplasm] + Propionate [periplasm]. Propionate transport via proton symport reversible, periplasmatic, no gene assigned.
- Propionate [extracellular space] <-> Propionate [periplasm]. propionate diffusion extracellular to periplasm, no gene assigned.
- H+ [cytosol] + Diphosphate [cytosol] -> H+ [periplasm] + Diphosphate [periplasm]. Diphosphate export via proton symport, periplasmatic, no gene assigned.
- Diphosphate [extracellular space] <-> Diphosphate [periplasm]. Diphosphate diffusion extracellular to periplasm, no gene assigned.
- Phenylpropanoate [extracellular space] <-> Phenylpropanoate [periplasm]. Phenylpropanoate diffusion extracellular to periplasm, no gene assigned.
- H+ [periplasm] + Phenylpropanoate [periplasm] <-> H+ [cytosol] + Phenylpropanoate [cytosol]. 3-phenylpropionate transport via proton symport, reversible, periplasmatic, no gene assigned.
- L-proline [extracellular space] <-> L-proline [periplasm]. L-proline diffusion extracellular to periplasm, no gene assigned.
- L-proline [periplasm] <-> L-proline [cytosol]. Transport of Proline via Pat4, periplasmatic, no gene assigned.
- ATP [cytosol] + H2O [cytosol] + L-proline [periplasm] -> ADP [cytosol] + H+ [cytosol] + phosphate [cytosol] + L-proline [cytosol]. L-proline transport via ABC system, periplasmatic, no gene assigned.
- H+ [periplasm] + L-proline [periplasm] -> H+ [cytosol] + L-proline [cytosol]. L proline transport in via proton symport, periplasmatic, no gene assigned.
- Sodium [periplasm] + L-proline [periplasm] -> Sodium [cytosol] + L-proline [cytosol]. Na+/Proline-L Symporter, periplasmatic, no gene assigned.
- Putrescine [extracellular space] <-> Putrescine [periplasm]. Putrescine diffusion extracellular to periplasm, no gene assigned.
- ATP [cytosol] + H2O [cytosol] + Putrescine [periplasm] -> ADP [cytosol] + H+ [cytosol] + phosphate [cytosol] + Putrescine [cytosol]. Putrescine-ABC transport, periplasmatic (EC 3.6.3.31), no gene assigned.
- H+ [periplasm] + Putrescine [periplasm] -> H+ [cytosol] + Putrescine [cytosol]. putrescine transport in via proton symport, periplasmatic, no gene assigned.
- Pyruvate [extracellular space] <-> Pyruvate [periplasm]. pyruvate diffusion extracellular to periplasm, no gene assigned.
- Riboflavin [extracellular space] <-> Riboflavin [periplasm]. Riboflavin diffusion extracellular to periplasm, no gene assigned.
- H+ [periplasm] + Riboflavin [periplasm] <-> H+ [cytosol] + Riboflavin [cytosol]. riboflavin transport in via proton symport reversible, periplasmatic, no gene assigned.
- D-ribose [extracellular space] <-> D-ribose [periplasm]. D-ribose diffusion extracellular to periplasm, no gene assigned.
- ATP [cytosol] + H2O [cytosol] + D-ribose [periplasm] -> ADP [cytosol] + H+ [cytosol] + phosphate [cytosol] + D-ribose [cytosol]. D-ribose transport via ABC system, periplasmatic (EC 3.6.3.17), no gene assigned.
- ATP [cytosol] + H2O [cytosol] + D-ribose [cytosol] -> ADP [cytosol] + H+ [cytosol] + phosphate [cytosol] + D-ribose [periplasm]. D-ribose transport out via ABC system, periplasmatic, no gene assigned.
- L-Rhamnose [extracellular space] <-> L-Rhamnose [periplasm]. L-Rhamnose diffusion extracellular to periplasm, no gene assigned.
- H+ [periplasm] + L-Rhamnose [periplasm] <-> H+ [cytosol] + L-Rhamnose [cytosol]. L-rhamnose transport via proton symport, periplasmatic, no gene assigned.
- Salicin [extracellular space] <-> Salicin [periplasm]. Salicin diffusion extracellular to periplasm, no gene assigned.
- Phosphoenolpyruvate [cytosol] + Salicin [periplasm] -> Pyruvate [cytosol] + Salicin 6-phosphate [cytosol]. salicin transport via PEP:Pyr PTS, periplasmatic, no gene assigned.
- D-glucitol [extracellular space] <-> D-glucitol [periplasm]. D-glucitol diffusion extracellular to periplasm, no gene assigned.
- Phosphoenolpyruvate [cytosol] + D-glucitol [periplasm] -> Pyruvate [cytosol] + D-Sorbitol 6-phosphate [cytosol]. D sorbitol transport via PEPPyr PTS, periplasmatic, no gene assigned.
- H+ [periplasm] + D-glucitol [periplasm] <-> H+ [cytosol] + D-glucitol [cytosol]. D sorbitol transport in via proton symport, periplasmatic, no gene assigned.
- selenite [extracellular space] <-> selenite [periplasm]. selenite diffusion extracellular to periplasm, no gene assigned.
- selenate [extracellular space] <-> selenate [periplasm]. selenate diffusion extracellular to periplasm, no gene assigned.
- D-serine [extracellular space] <-> D-serine [periplasm]. D-serine diffusion extracellular to periplasm, no gene assigned.
- H+ [periplasm] + D-serine [periplasm] <-> H+ [cytosol] + D-serine [cytosol]. d_Serine transport via proton symport, periplasmatic, no gene assigned.
- L-serine [extracellular space] <-> L-serine [periplasm]. L-serine diffusion extracellular to periplasm, no gene assigned.
- H+ [periplasm] + L-serine [periplasm] -> H+ [cytosol] + L-serine [cytosol]. Major Facilitator (Mfs) Tcdb:2.A.18.8.1, periplasmatic, no gene assigned.
- L-serine [periplasm] <-> L-serine [cytosol]. Major Facilitator (Mfs) Tcdb:2.A.1.44.1, periplasmatic, no gene assigned.
- Siroheme [extracellular space] <-> Siroheme [periplasm]. Siroheme diffusion extracellular to periplasm, no gene assigned.
- ATP [cytosol] + H2O [cytosol] + Siroheme [periplasm] -> ADP [cytosol] + H+ [cytosol] + phosphate [cytosol] + Siroheme [cytosol]. Siroheme transport via ABC system, periplasmatic, no gene assigned.
- sulfate [extracellular space] <-> sulfate [periplasm]. sulfate diffusion extracellular to periplasm, no gene assigned.
- ATP [cytosol] + H2O [cytosol] + sulfate [periplasm] -> ADP [cytosol] + H+ [cytosol] + phosphate [cytosol] + sulfate [cytosol]. sulfate transport via ABC system, periplasmatic (EC 3.6.3.25), no gene assigned.
- Spermidine [extracellular space] <-> Spermidine [periplasm]. Spermidine diffusion extracellular to periplasm, no gene assigned.
- ATP [cytosol] + H2O [cytosol] + Spermidine [periplasm] -> ADP [cytosol] + H+ [cytosol] + phosphate [cytosol] + Spermidine [cytosol]. spermidine transport via ABC system, periplasmatic (EC 3.6.3.31), no gene assigned.
- Sucrose [extracellular space] <-> Sucrose [periplasm]. Sucrose diffusion extracellular to periplasm, no gene assigned.
- Phosphoenolpyruvate [cytosol] + Sucrose [periplasm] -> Pyruvate [cytosol] + Sucrose 6-phosphate [cytosol]. sucrose transport via PEP:Pyr PTS, periplasmatic, no gene assigned.
- Thiamin [extracellular space] <-> Thiamin [periplasm]. Thiamin diffusion extracellular to periplasm, no gene assigned.
- ATP [cytosol] + H2O [cytosol] + Thiamin [periplasm] -> ADP [cytosol] + H+ [cytosol] + phosphate [cytosol] + Thiamin [cytosol]. thiamine transport via ABC system, periplasmatic, no gene assigned.
- L-threonine [extracellular space] <-> L-threonine [periplasm]. L-threonine diffusion extracellular to periplasm, no gene assigned.
- H+ [periplasm] + L-threonine [periplasm] <-> H+ [cytosol] + L-threonine [cytosol]. L-threonine reversible transport via proton symport, periplasmatic, no gene assigned.
- Trimethylamine N-oxide [extracellular space] <-> Trimethylamine N-oxide [periplasm]. Trimethylamine N-oxide diffusion extracellular to periplasm, no gene assigned.
- trimethylamine [extracellular space] <-> trimethylamine [periplasm]. trimethylamine diffusion extracellular to periplasm, no gene assigned.
- Trehalose [extracellular space] <-> Trehalose [periplasm]. Trehalose diffusion extracellular to periplasm, no gene assigned.
- Phosphoenolpyruvate [cytosol] + Trehalose [periplasm] -> Pyruvate [cytosol] + alpha,alpha-Trehalose 6-phosphate [cytosol]. trehalose transport via PEP:Pyr PTS, periplasmatic (EC 2.7.1.69), no gene assigned.
- L-tryptophan [extracellular space] <-> L-tryptophan [periplasm]. L-tryptophan diffusion extracellular to periplasm, no gene assigned.
- H+ [periplasm] + L-tryptophan [periplasm] <-> H+ [cytosol] + L-tryptophan [cytosol]. L-tryptophan reversible transport via proton symport, periplasmatic, no gene assigned.
- thiosulfate(2-) [extracellular space] <-> thiosulfate(2-) [periplasm]. thiosulfate(2-) diffusion extracellular to periplasm, no gene assigned.
- ATP [cytosol] + H2O [cytosol] + thiosulfate(2-) [periplasm] -> ADP [cytosol] + H+ [cytosol] + phosphate [cytosol] + thiosulfate(2-) [cytosol]. thiosulfate transport via ABC system, periplasmatic (EC 3.6.3.25), no gene assigned.
- tetradecanoate (n-C14:0) [extracellular space] <-> tetradecanoate (n-C14:0) [periplasm]. tetradecanoate (n-C14:0) diffusion extracellular to periplasm, no gene assigned.
- H+ [periplasm] + tetradecanoate (n-C14:0) [periplasm] -> H+ [cytosol] + tetradecanoate (n-C14:0) [cytosol]. Tetradecanoate transport via proton symport, periplasmatic, no gene assigned.
- L-tyrosine [extracellular space] <-> L-tyrosine [periplasm]. L-tyrosine diffusion extracellular to periplasm, no gene assigned.
- H+ [periplasm] + L-tyrosine [periplasm] <-> H+ [cytosol] + L-tyrosine [cytosol]. L-tyrosine reversible transport via proton symport, periplasmatic, no gene assigned.
- uracil [extracellular space] <-> uracil [periplasm]. uracil diffusion extracellular to periplasm, no gene assigned.
- H+ [periplasm] + uracil [periplasm] -> H+ [cytosol] + uracil [cytosol]. uracil transport in via proton symport, periplasmatic, no gene assigned.
- L-valine [extracellular space] <-> L-valine [periplasm]. L-valine diffusion extracellular to periplasm, no gene assigned.
- ATP [cytosol] + H2O [cytosol] + L-valine [periplasm] -> ADP [cytosol] + H+ [cytosol] + phosphate [cytosol] + L-valine [cytosol]. L-valine transport via ABC system, periplasmatic, no gene assigned.
- H+ [periplasm] + L-valine [periplasm] <-> H+ [cytosol] + L-valine [cytosol]. L-valine reversible transport via proton symport, periplasmatic, no gene assigned.
- Xanthine [extracellular space] <-> Xanthine [periplasm]. Xanthine diffusion extracellular to periplasm, no gene assigned.
- H+ [periplasm] + Xanthine [periplasm] -> H+ [cytosol] + Xanthine [cytosol]. xanthine transport in via proton symport, periplasmatic, no gene assigned.
- xanthosine [extracellular space] <-> xanthosine [periplasm]. xanthosine diffusion extracellular to periplasm, no gene assigned.
- H+ [periplasm] + xanthosine [periplasm] <-> H+ [cytosol] + xanthosine [cytosol]. Xanthosine transport via proton symport (periplasm), periplasmatic, no gene assigned.
- aldehydo-D-xylose [extracellular space] <-> aldehydo-D-xylose [periplasm]. aldehydo-D-xylose diffusion extracellular to periplasm, no gene assigned.
- ATP [cytosol] + H2O [cytosol] + aldehydo-D-xylose [periplasm] -> ADP [cytosol] + H+ [cytosol] + phosphate [cytosol] + aldehydo-D-xylose [cytosol]. D-xylose transport via ABC system, periplasmatic, no gene assigned.
- aldehydo-D-xylose [periplasm] <-> aldehydo-D-xylose [cytosol]. D-Xylose Reversible Transport, periplasmatic, no gene assigned.
- Zinc [extracellular space] <-> Zinc [periplasm]. Zinc diffusion extracellular to periplasm, no gene assigned.
- ATP [cytosol] + H2O [cytosol] + Zinc [periplasm] -> ADP [cytosol] + H+ [cytosol] + phosphate [cytosol] + Zinc [cytosol]. zinc transport via ABC system, periplasmatic (EC 3.6.3.5), no gene assigned.

Subsystem: Transport, periplasmatic